One subsystem of C_beijerinckii_13821 (DriesClose/Validation-PaRMMoSaHN), a genome-scale metabolic model of an organism or community that the file does not name: 19 reactions and 14 genes.

reaction | equation | compartment | EC | gene rule | PMID
Propanoate:CoA ligase (AMP-forming) | ATP + CoA + Propionate => PPi + H+ + AMP + Propionyl-CoA | cytosol | 6.2.1.17 | - | -
L-Leucine:2-oxoglutarate aminotransferase | 2-Oxoglutarate + L-Leucine <=> L-Glutamate + 4MOP | cytosol | 2.6.1.42 | EGBHEG_18735 | -
L-Valine:2-oxoglutarate aminotransferase | 2-Oxoglutarate + L-Valine <=> L-Glutamate + 3-Methyl-2-oxobutanoate | cytosol | 2.6.1.42 | EGBHEG_18735 | -
L-Isoleucine:2-oxoglutarate aminotransferase | 2-Oxoglutarate + L-Isoleucine <=> L-Glutamate + 3MOP | cytosol | 2.6.1.42 | EGBHEG_18735 | -
2,3-Dihydroxy-3-methylbutanoate hydro-lyase | 2,3-Dihydroxy-isovalerate => H2O + 3-Methyl-2-oxobutanoate | cytosol | 4.2.1.9 | EGBHEG_10775 or EGBHEG_10935 or EGBHEG_21435 | -
ATP:propanoate adenylyltransferase | ATP + Propionate => PPi + Propionyladenylate | cytosol | 6.2.1.17 | - | -
Propionyladenylate:CoA propionyltransferase | CoA + Propionyladenylate => H+ + AMP + Propionyl-CoA | cytosol | 6.2.1.17 | - | -
2-oxobutanoate:ferredoxin 2-oxidoreductase (CoA-propionylating) | CoA + 2-Oxobutyrate + 2 Oxidizedferredoxin => H+ + CO2 + Propionyl-CoA + 2 Reducedferredoxin | cytosol | 1.2.7.1, 1.2.7.2 | EGBHEG_01145 or EGBHEG_12370 or EGBHEG_13010 | -
(R)-2,3-Dihydroxy-3-methylbutanoate hydro-lyase | (2R)-2,3-dihydroxy-3-methylbutanoate => H2O + 3-Methyl-2-oxobutanoate | cytosol | 4.2.1.9 | EGBHEG_10775 or EGBHEG_10935 or EGBHEG_21435 | -
pyruvate:pyruvate acetaldehydetransferase (decarboxylating) | H+ + 2 Pyruvate => CO2 + ALCTT | cytosol | 2.2.1.6, 4.1.3.18 | (EGBHEG_04425 or EGBHEG_04925 or EGBHEG_05630 or EGBHEG_09930 or EGBHEG_23935) and EGBHEG_23960 | -
2-Acetolactate pyruvate-lyase (carboxylating) | ALCTT + TPP <=> Pyruvate + 2-Hydroxyethyl-ThPP | cytosol | 2.2.1.6, 4.1.3.18 | (EGBHEG_04425 or EGBHEG_04925 or EGBHEG_05630 or EGBHEG_09930 or EGBHEG_23935) and EGBHEG_23960 | -
pyruvate:thiamin diphosphate acetaldehydetransferase (decarboxylating) | H+ + Pyruvate + TPP => CO2 + 2-Hydroxyethyl-ThPP | cytosol | 2.2.1.6, 4.1.3.18 | (EGBHEG_04425 or EGBHEG_04925 or EGBHEG_05630 or EGBHEG_09930 or EGBHEG_23935) and EGBHEG_23960 | -
(S)-2-Aceto-2-hydroxybutanoate pyruvate-lyase (carboxylating) | 2-Hydroxyethyl-ThPP + 2-Oxobutyrate <=> TPP + 2-Aceto-2-hydroxybutanoate | cytosol | 2.2.1.6, 4.1.3.18 | (EGBHEG_04425 or EGBHEG_04925 or EGBHEG_05630 or EGBHEG_09930 or EGBHEG_23935) and EGBHEG_23960 | -
(S)-2-Acetolactate pyruvate-lyase (carboxylating) | TPP + (2S)-2-hydroxy-2-methyl-3-oxobutanoate <=> Pyruvate + 2-Hydroxyethyl-ThPP | cytosol | 2.2.1.6, 4.1.3.18 | (EGBHEG_04425 or EGBHEG_04925 or EGBHEG_05630 or EGBHEG_09930 or EGBHEG_23935) and EGBHEG_23960 | -
pyruvate:2-oxobutanoate acetaldehydetransferase (decarboxylating) | H+ + Pyruvate + 2-Oxobutyrate => CO2 + 2-Aceto-2-hydroxybutanoate | cytosol | 2.2.1.6, 4.1.3.18 | (EGBHEG_04425 or EGBHEG_04925 or EGBHEG_05630 or EGBHEG_09930 or EGBHEG_23935) and EGBHEG_23960 | -
ketol-acid reductoisomerase (2-Acetolactate) | H+ + NADPH + 2-Aceto-2-hydroxybutanoate <=> NADP + 2,3-Dihydroxy-3-methylvalerate | cytosol | 1.1.1.86, 1.1.1.89 | EGBHEG_23930 | -
(R)-2,3-Dihydroxy-3-methylpentanoate hydro-lyase | 2,3-Dihydroxy-3-methylvalerate => H2O + 3MOP | cytosol | 4.2.1.9 | EGBHEG_10775 or EGBHEG_10935 or EGBHEG_21435 | -
dihydroxy-acid dehydratase (2,3-dihydroxy-3-methylpentanoate) | 2,3-Dihydroxy-3-methylvalerate => H2O + (R)-2-Oxo-3-methylpentanoate | cytosol | 4.2.1.9 | EGBHEG_10775 or EGBHEG_10935 or EGBHEG_21435 | -
pyruvate:pyruvate acetaldehydetransferase (decarboxylating) | H+ + 2 Pyruvate => CO2 + (2S)-2-hydroxy-2-methyl-3-oxobutanoate | cytosol | 2.2.1.6, 4.1.3.18 | (EGBHEG_04425 or EGBHEG_04925 or EGBHEG_05630 or EGBHEG_09930 or EGBHEG_23935) and EGBHEG_23960 | -

Genes: EGBHEG_04425, EGBHEG_04925, EGBHEG_05630, EGBHEG_09930, EGBHEG_23935, EGBHEG_23960, EGBHEG_18735, EGBHEG_10775, EGBHEG_10935, EGBHEG_21435, EGBHEG_01145, EGBHEG_12370, EGBHEG_13010, EGBHEG_23930

Subsystem: L-isoleucine biosynthesis IV